Cardiolipin Biosynthesis CL(i-14:0/i-12:0/i-17:0/i-24:0) (SMP0061861, PW062813)

Organism: Homo sapiens
Category: Metabolite Pathway / Disease

Summary:
Cardiolipin (CL) is an important component of the inner mitochondrial membrane where it constitutes about 20% of the total lipid composition. It is essential for the optimal function of numerous enzymes that are involved in mitochondrial energy metabolism. (Wikipedia) Cardiolipin biosynthesis occurs mainly in the mitochondria, but there also exists an alternative synthesis route for CDP-diacylglycerol that takes place in the endoplasmic reticulum. This second route may supplement this pathway. All membrane-localized enzymes are coloured dark green in the image. First, dihydroxyacetone phosphate (or glycerone phosphate) from glycolysis is used by the cytosolic enzyme glycerol-3-phosphate dehydrogenase [NAD(+)] to synthesize sn-glycerol 3-phosphate. Second, the mitochondrial outer membrane enzyme glycerol-3-phosphate acyltransferase esterifies an acyl-group to the sn-1 position of sn-glycerol 3-phosphate to form 1-acyl-sn-glycerol 3-phosphate (lysophosphatidic acid or LPA). Third, the enzyme 1-acyl-sn-glycerol-3-phosphate acyltransferase converts LPA into phosphatidic acid (PA or 1,2-diacyl-sn-glycerol 3-phosphate) by esterifying an acyl-group to the sn-2 position of the glycerol backbone. PA is then transferred to the inner mitochondrial membrane to continue cardiolipin synthesis. Fourth, magnesium-dependent phosphatidate cytidylyltransferase catalyzes the conversion of PA into CDP-diacylglycerol. Fifth, CDP-diacylglycerol--glycerol-3-phosphate 3-phosphatidyltransferase synthesizes phosphatidylglycerophosphate (PGP). Sixth, phosphatidylglycerophosphatase and protein-tyrosine phosphatase dephosphorylates PGP to form phosphatidylglycerol (PG). Last, cardiolipin synthase catalyzes the synthesis of cardiolipin by transferring a phosphatidyl group from a second CDP-diacylglycerol to PG. It requires a divalent metal cation cofactor. Newly synthesized cardiolipins undergo remodeling, a process carried out by the enzyme tafazzin. A mutated tafazzin gene disrupts this post-synthetic remodeling and causes Barth syndrome (BTHS), an X-linked human disease (PMID: 16973164). BTHS patients seem to lack acyl specificity and consequently, many potential cardiolipin species can exist (PMID: 16226238).

Proteins:
Phosphatidate cytidylyltransferase 2 (CDS2, O95674); Cardiolipin synthase (CRLS1, Q9UJA2); CDP-diacylglycerol--glycerol-3-phosphate 3-phosphatidyltransferase, mitochondrial (PGS1, Q32NB8); Glycerol-3-phosphate acyltransferase 1, mitochondrial (GPAM, Q9HCL2); Glycerol-3-phosphate dehydrogenase [NAD(+)], cytoplasmic (GPD1, P21695); Phosphatidylglycerophosphatase and protein-tyrosine phosphatase 1 (PTPMT1, Q8WUK0); 1-acyl-sn-glycerol-3-phosphate acyltransferase epsilon (AGPAT5, Q9NUQ2)

Metabolites:
CDP-DG(i-14:0/i-12:0); CDP-DG(i-17:0/i-24:0); CL(i-14:0/i-12:0/i-17:0/i-24:0); Coenzyme A; Cytidine monophosphate; Cytidine triphosphate; Dihydroxyacetone phosphate; Glycerol 3-phosphate; Hydrogen Ion; Isododecanoyl-CoA; Isotetradecanoyl-CoA; LPA(i-14:0/0:0); NAD; NADH; PA(i-14:0/i-12:0); PG(i-14:0/i-12:0); PGP(i-14:0/i-12:0); Phosphate; Pyrophosphate; Water

Reactions and transport:
1. NADH + Dihydroxyacetone phosphate + Hydrogen Ion => NAD + Glycerol 3-phosphate; catalyst: Glycerol-3-phosphate dehydrogenase [NAD(+)], cytoplasmic (GPD1)
2. Isotetradecanoyl-CoA + Glycerol 3-phosphate => Coenzyme A + LPA(i-14:0/0:0); catalyst: Glycerol-3-phosphate acyltransferase 1, mitochondrial (GPAM)
3. LPA(i-14:0/0:0) + Isododecanoyl-CoA => Coenzyme A + PA(i-14:0/i-12:0); catalyst: 1-acyl-sn-glycerol-3-phosphate acyltransferase epsilon (AGPAT5)
4. PA(i-14:0/i-12:0) + Cytidine triphosphate => CDP-DG(i-14:0/i-12:0) + Pyrophosphate; catalyst: Phosphatidate cytidylyltransferase 2 (CDS2); EC 2.7.7.41
5. CDP-DG(i-14:0/i-12:0) + Glycerol 3-phosphate => Cytidine monophosphate + PGP(i-14:0/i-12:0); catalyst: CDP-diacylglycerol--glycerol-3-phosphate 3-phosphatidyltransferase, mitochondrial (PGS1); EC 2.7.8.5
6. Water + PGP(i-14:0/i-12:0) => PG(i-14:0/i-12:0) + Phosphate; catalyst: Phosphatidylglycerophosphatase and protein-tyrosine phosphatase 1 (PTPMT1)
7. PG(i-14:0/i-12:0) + CDP-DG(i-17:0/i-24:0) => Cytidine monophosphate + CL(i-14:0/i-12:0/i-17:0/i-24:0); catalyst: Cardiolipin synthase (CRLS1)

Linked pathways:
Glycolysis via Dihydroxyacetone phosphate

References:
PMID 16678169, PMID 21173190, PMID 22409430, PMID 18238778, PMID 16460752, PMID 24549054, PMID 7772607, PMID 14702039, PMID 17974005